One subsystem of KBase model GCF_000967895.1, a genome-scale metabolic model of Oleispira antarctica RB-8: 13 reactions and 19 genes.
The model file names no subsystems; reactions are grouped by the subsystem or pathway that their identifiers have in BiGG, VMH, KEGG or MetaCyc, so a group may be only a fragment of its pathway.

1. (S)-1-pyrroline-5-carboxylate:NAD+ oxidoreductase, EC 1.5.1.12
   2 H2O + NAD + 1-Pyrroline-5-carboxylate <=> NADH + L-Glutamate + H+  (cytosol)
   Genes: OLEAN_RS01640 and OLEAN_RS17490

2. L-glutamine:D-fructose-6-phosphate isomerase (deaminating), EC 2.6.1.16
   L-Glutamine + D-fructose-6-phosphate <=> L-Glutamate + D-Glucosamine phosphate  (cytosol)
   Genes: OLEAN_RS19710

3. L-Glutamate:NAD+ oxidoreductase (deaminating), EC 1.4.1.2, 1.4.1.3, 1.4.1.4
   H2O + NAD + L-Glutamate <=> NADH + NH3 + 2-Oxoglutarate + H+  (cytosol)
   Genes: OLEAN_RS08080

4. L-Glutamate:NADP+ oxidoreductase (deaminating), EC 1.4.1.3, 1.4.1.4
   H2O + NADP + L-Glutamate <=> NADPH + NH3 + 2-Oxoglutarate + H+  (cytosol)
   Genes: OLEAN_RS02795

5. L-Aspartate:2-oxoglutarate aminotransferase, EC 2.6.1.1
   2-Oxoglutarate + L-Aspartate <=> L-Glutamate + Oxaloacetate  (cytosol)
   Genes: OLEAN_RS07170 and OLEAN_RS11520

6. L-Glutamate:ammonia ligase (ADP-forming), EC 6.3.1.2
   ATP + NH3 + L-Glutamate => ADP + Phosphate + L-Glutamine + H+  (cytosol)
   Genes: OLEAN_RS00595

7. L-Glutamine amidohydrolase, EC 3.5.1.2, 3.5.1.38, 6.3.5.4
   H2O + L-Glutamine => NH3 + L-Glutamate  (cytosol)
   Genes: (OLEAN_RS17715 and OLEAN_RS04695) or OLEAN_RS03045

8. L-Glutamate:NADP+ oxidoreductase (transaminating), EC 1.4.1.13
   NADP + 2 L-Glutamate <=> NADPH + 2-Oxoglutarate + L-Glutamine + H+  (cytosol)
   Genes: OLEAN_RS13265 and OLEAN_RS18410 and OLEAN_RS18405 and OLEAN_RS02385

9. L-aspartate:L-glutamine amido-ligase (AMP-forming), EC 6.3.5.4
   H2O + ATP + L-Aspartate + L-Glutamine => PPi + AMP + L-Glutamate + 2 H+ + L-Asparagine  (cytosol)

10. L-Asparagine amidohydrolase, EC 3.5.1.1, 3.5.1.38
   H2O + L-Asparagine => NH3 + L-Aspartate  (cytosol)
   Genes: OLEAN_RS14955

11. L-Aspartic acid:oxygen oxidoreductase (deaminating), EC 1.4.3.16, 1.4.3.2
   H2O + O2 + L-Aspartate => NH3 + H2O2 + Oxaloacetate  (cytosol)
   Genes: OLEAN_RS07385

12. L-Citrulline:L-aspartate ligase (AMP-forming), EC 6.3.4.5
   ATP + L-Aspartate + Citrulline <=> PPi + AMP + 2 H+ + L-Argininosuccinate  (cytosol)
   Genes: OLEAN_RS13760

13. 2-(Nomega-L-arginino)succinate arginine-lyase (fumarate-forming), EC 4.3.2.1
   L-Argininosuccinate <=> L-Arginine + Fumarate  (cytosol)
   Genes: OLEAN_RS18780

Genes: OLEAN_RS07385, OLEAN_RS18780, OLEAN_RS19710, OLEAN_RS01640, OLEAN_RS17490, OLEAN_RS08080, OLEAN_RS00595, OLEAN_RS17715, OLEAN_RS04695, OLEAN_RS03045, OLEAN_RS02795, OLEAN_RS07170, OLEAN_RS11520, OLEAN_RS13760, OLEAN_RS13265, OLEAN_RS18410, OLEAN_RS18405, OLEAN_RS02385, OLEAN_RS14955

Subsystem: Alanine, aspartate and glutamate metabolism